Methionine and cysteine metabolism in Porphyromonas asaccharolytica DSM 20707
Subsystem of AGORA2 Porphyromonas asaccharolytica DSM 20707, a genome-scale metabolic model of Porphyromonas asaccharolytica DSM 20707, version 2.01. It holds 7 reactions and 7 genes.
Reactions are grouped by the subsystem they have in other AGORA2 strains.

- S-Adenosyl-L-homocysteine + H2O <-> Adenine + S-Ribosyl-L-homocysteine in the cytoplasm. S-adenosylhomocysteine nucleosidase reversible (EC 3.2.2.9), encoded by g.3543.peg.795 and g.3543.peg.795.
- S-Ribosyl-L-homocysteine -> 4,5-dihydroxy-2,3-pentanedione + L-homocysteine in the cytoplasm. S-ribosylhomocysteine cleavage enzyme (EC 4.4.1.21), encoded by g.3543.peg.1409.
- hydrogen cyanide + 3-mercaptopyruvate -> H+ + Pyruvate + thiocyanate in the cytoplasm. 3-Mercaptopyruvate Sulfurtransferase (EC 2.8.1.2), encoded by g.3543.peg.647.
- L-Methionine Sulfoxide + Reduced thioredoxin <-> H2O + L-methionine + Oxidized thioredoxin in the cytoplasm. L-methionine-S-oxide reductase, reversible (EC 1.8.4.13, 1.8.4.14), encoded by g.3543.peg.760.
- ATP + H2O + L-methionine -> S-Adenosyl-L-methionine + phosphate + Diphosphate in the cytoplasm. Methionine Adenosyltransferase (EC 2.5.1.6), encoded by g.3543.peg.86.
- Acetyl-CoA + L-serine -> O-Acetyl-L-serine + CoA in the cytoplasm. Serine acetyltransferase (EC 2.3.1.30), encoded by 879243.3.2_3.peg.
- L-serine -> Ammonium + Pyruvate in the cytoplasm. L-Serine Ammonia-Lyase Ec:4.3.1.17, encoded by g.3543.peg.1367.

Genes: g.3543.peg.795, g.3543.peg.647, g.3543.peg.86, g.3543.peg.760, g.3543.peg.1409, 879243.3.2_3.peg, g.3543.peg.1367